Gut microbiome atlas model msp_0086: Dioxin degradation
Organism: [Clostridium] symbiosum (metagenomic species pangenome msp_0086)
4 reactions.
The model file names no subsystems; reactions are grouped by the subsystem or pathway that their identifiers have in BiGG, VMH, KEGG or MetaCyc, so a group may be only a fragment of its pathway.

reaction | equation | compartment | EC | gene rule | PMID
rxn03573: biphenyl,NADH:oxygen oxidoreductase (2,3-hydroxylating) | NADH + O2 + H+ + 4-Chlorobiphenyl => NAD + cis-2,3-Dihydro-2,3-dihydroxy-4'-chlorobiphenyl | cytosol | 1.14.12.18 | - | -
rxn03574 | NADPH + O2 + H+ + 4-Chlorobiphenyl => NADP + cis-2,3-Dihydro-2,3-dihydroxy-4'-chlorobiphenyl | cytosol | 1.14.12.18 | - | -
rxn03575: biphenyl,NADH2:oxygen oxidoreductase (2,3-hydroxylating) | NADH + O2 + H+ + Biphenyl => NAD + cis-2,3-Dihydro-2,3-dihydroxybiphenyl | cytosol | 1.14.12.18 | - | -
rxn03576: biphenyl,NADH:oxygen oxidoreductase (2,3-hydroxylating) | NADPH + O2 + H+ + Biphenyl => NADP + cis-2,3-Dihydro-2,3-dihydroxybiphenyl | cytosol | 1.14.12.18 | - | -